# Nitrogen cycle - Persicobacter psychrovividus
KEGG pathway ppsv01310
Organism: Persicobacter psychrovividus (Prokaryotes > Bacteria > Bacteroidota > Persicobacter)
Projected from a reference pathway through KEGG orthologs, so not all of it need apply to this organism.
Class: Pathway map

[Assimilatory nitrate reduction, nitrate => ammonia (module M00531, complete in this genome)]
1. Nitrate => Nitrite. Nitrite + Acceptor + H2O <=> Nitrate + Reduced acceptor (R00798, EC 1.7.99.-). Catalysed by assimilatory nitrate reductase catalytic subunit: PEPS_29520; nitrate reductase (cytochrome): PEPS_29030.
2. Nitrite => Ammonia. Ammonia + 2 H2O + 6 Oxidized ferredoxin <=> Nitrite + 6 Reduced ferredoxin + 6 H+ (R00790, EC 1.7.7.1). Catalysed by ferredoxin-nitrite reductase: PEPS_40280. Alternatively: Ammonia + 3 NAD+ + 2 H2O <=> Nitrite + 3 NADH + 3 H+ (R00787, EC 1.7.1.15). Catalysed by nitrite reductase (NADH) large subunit: nirB (PEPS_29480); nitrite reductase (NADH) small subunit: PEPS_29470.

[Dissimilatory nitrate reduction, nitrate => ammonia (module M00530, partly present)]
1. Nitrate => Nitrite. Reaction R00798 (PEPS_29520, PEPS_29030), as in step 1 of module M00531. Alternatively: 2 Ferrocytochrome + Nitrate <=> 2 Ferricytochrome + Nitrite + H2O (R03071, EC 1.9.6.1). Catalysed by nitrate reductase (cytochrome): PEPS_29030.
2. Nitrite => Ammonia. Reaction R00787 (nirB, PEPS_29470), as in step 2 of module M00531. Alternatively: Ammonia + 2 H2O + 6 Ferricytochrome c <=> Nitrite + 6 Ferrocytochrome c + 6 H+ (R05712, EC 1.7.2.2). Catalysed by nitrite reductase (cytochrome c-552): nrfA (PEPS_25850); cytochrome c nitrite reductase small subunit: PEPS_25860, PEPS_29020.

[Further reactions]
  Nitric oxide => Nitrous oxide. 2 Nitric oxide + 2 Ferrocytochrome c + 2 H+ <=> Nitrous oxide + 2 Ferricytochrome c + H2O (R00294, EC 1.7.2.5). Catalysed by nitric oxide reductase subunit B: PEPS_03870.

[Modules complete in this genome]
  Assimilatory nitrate reduction, nitrate => ammonia (M00531)
